Pathway: Nonribosomal peptide structures - Edwardsiella sp. EA181011
KEGG pathway edw01054
Organism: Edwardsiella sp. EA181011 (Prokaryotes > Bacteria > Enterobacteria > Edwardsiella)
The steps and any description are KEGG's general ones. This genome's genes are matched to them by orthology.
Class: Metabolism > Metabolism of terpenoids and polyketides

## Genes
- QY76_15560: aspartate racemase [K01779; EC 5.1.1.13]

## Compounds on the reference map, across all species
L-Serine; Viomycin; Bleomycin B2; Microcystin LR; Gramicidin S; Pristinamycin IA; Mycosubtilin; Tyrocidine; Fengycin; Surfactin; Lichenysin D; Iturin A; Bacillomycin D; Syringomycin; Bacitracin A; Aminomalonyl-[acp]; Colibactin
